Cardiolipin Biosynthesis CL(8:0/11:0/22:0/25:0) (SMP0304683)

Organism: Mus musculus
Category: Metabolite Pathway / Metabolic
Propagated by homology from SMP0226783

Description
Cardiolipin (CL) is an important component of the inner mitochondrial membrane where it constitutes about 20% of the total lipid composition. It is essential for the optimal function of numerous enzymes that are involved in mitochondrial energy metabolism (Wikipedia). Cardiolipin biosynthesis occurs mainly in the mitochondria, but there also exists an alternative synthesis route for CDP-diacylglycerol that takes place in the endoplasmic reticulum. This second route may supplement this pathway. All membrane-localized enzymes are coloured dark green in the image. First, dihydroxyacetone phosphate (or glycerone phosphate) from glycolysis is used by the cytosolic enzyme glycerol-3-phosphate dehydrogenase [NAD(+)] to synthesize sn-glycerol 3-phosphate. Second, the mitochondrial outer membrane enzyme glycerol-3-phosphate acyltransferase esterifies an acyl-group to the sn-1 position of sn-glycerol 3-phosphate to form 1-acyl-sn-glycerol 3-phosphate (lysophosphatidic acid or LPA). Third, the enzyme 1-acyl-sn-glycerol-3-phosphate acyltransferase converts LPA into phosphatidic acid (PA or 1,2-diacyl-sn-glycerol 3-phosphate) by esterifying an acyl-group to the sn-2 position of the glycerol backbone. PA is then transferred to the inner mitochondrial membrane to continue cardiolipin synthesis. Fourth, magnesium-dependent phosphatidate cytidylyltransferase catalyzes the conversion of PA into CDP-diacylglycerol. Fifth, CDP-diacylglycerol--glycerol-3-phosphate 3-phosphatidyltransferase synthesizes phosphatidylglycerophosphate (PGP). Sixth, phosphatidylglycerophosphatase and protein-tyrosine phosphatase dephosphorylates PGP to form phosphatidylglycerol (PG). Last, cardiolipin synthase catalyzes the synthesis of cardiolipin by transferring a phosphatidyl group from a second CDP-diacylglycerol to PG. It requires a divalent metal cation cofactor.